Path2Models BMID000000141351: Histidine metabolism
Organism: Aspergillus niger (strain CBS 513.88 / FGSC A1513)
14 reactions and 13 genes.
The model assigns no subsystems; reactions are grouped by the KEGG pathway of their KEGG reaction, so a group may be only a fragment of its pathway. Arrows are two-way because the pipeline did not curate directions.

- H2O + dioxygen + 4-Imidazolone-5-propanoate ⇌ hydrogen peroxide + hydantoin-5-propionate in the intracellular. 4-imidazolone-5-propanoate:oxygen oxidoreductase (EC 1.14.13.-, 1.17.3.2), encoded by ANI_1_2100104. KEGG R00069.
- H2O + N(tele)-methylhistaminium + dioxygen ⇌ NH4(+) + hydrogen peroxide + 1-methylimidazole-4-acetaldehyde in the intracellular. N-Methylhistamine:oxygen oxidoreductase (deaminating) (copper-containing) (EC 1.4.3.4), encoded by ANI_1_2298014 or ANI_1_830114. KEGG R04674.
- ATP + 5-phosphoribosyl diphosphate ⇌ diphosphate(3-) + 1-(5-phospho-D-ribosyl)-ATP in the intracellular. 1-(5-phospho-D-ribosyl)-ATP:diphosphate phospho-alpha-D-ribosyl-transferase (EC 2.4.2.17), encoded by ANI_1_154114. KEGG R01071.
- H(+) + diphosphate(3-) + 1-(5-phosphoribosyl)-5'-AMP ⇌ 1-(5-phospho-D-ribosyl)-ATP + H2O in the intracellular. Phosphoribosyl-ATP pyrophosphohydrolase (EC 3.6.1.31), encoded by ANI_1_1704014. KEGG R04035.
- 3-(imidazol-4-yl)-2-oxopropyl phosphate(2-) + L-glutamate ⇌ L-histidinol phosphate(1-) + 2-oxoglutarate in the intracellular. 5-Amino-2-oxopentanoate:2-oxoglutarate aminotransferase (EC 2.6.1.9), encoded by ANI_1_3136014. KEGG R03243.
- L-histidinol(1+) + phosphate ⇌ L-histidinol phosphate(1-) + H2O in the intracellular. L-Histidinol-phosphate phosphohydrolase (EC 3.1.3.15), encoded by ANI_1_144124. KEGG R03013.
- 1-(5-phospho-D-ribosyl)-5-[(5-phospho-D-ribosylamino)methylideneamino]imidazole-4-carboxamide(4-) ⇌ 5-[(5-phospho-1-deoxy-D-ribulos-1-ylimino)methylamino]-1-(5-phospho-D-ribosyl)imidazole-4-carboxamide in the intracellular. N-(5'-Phospho-D-ribosylformimino)-5-amino-1- (5''-phospho-D-ribosyl)-4-imidazolecarboxamide ketol-isomerase (EC 5.3.1.16), encoded by ANI_1_476154. KEGG R04640.
- H(+) + D-erythro-1-(imidazol-4-yl)glycerol 3-phosphate(2-) + 5-amino-1-(5-phospho-D-ribosyl)imidazole-4-carboxamide(2-) + L-glutamate ⇌ 5-[(5-phospho-1-deoxy-D-ribulos-1-ylimino)methylamino]-1-(5-phospho-D-ribosyl)imidazole-4-carboxamide + L-glutamine zwitterion in the intracellular. R04558 (EC 2.4.2.-, 4.1.3.-), encoded by ANI_1_2066024. KEGG R04558.
- 1-(5-phospho-D-ribosyl)-5-[(5-phospho-D-ribosylamino)methylideneamino]imidazole-4-carboxamide(4-) ⇌ 1-(5-phosphoribosyl)-5'-AMP + H2O in the intracellular. 1-(5-phospho-D-ribosyl)-AMP 1,6-hydrolase (EC 3.5.4.19), encoded by ANI_1_1704014. KEGG R04037.
- H(+) + S-adenosyl-L-homocysteine + N(pros)-methyl-L-histidine ⇌ L-histidine zwitterion + S-adenosyl-L-methionine in the intracellular. S-adenosyl-L-methionine:L-histidine N-methyltransferase (EC 2.1.1.-), encoded by ANI_1_1792104. KEGG R01159.
- H(+) + L-histidine zwitterion ⇌ CO(2) + histaminium in the intracellular. L-histidine carboxy-lyase (histamine-forming) (EC 4.1.1.22, 4.1.1.28), encoded by ANI_1_2316014. KEGG R01167.
- H2O + L-histidinal + NAD(+) ⇌ 2 H(+) + NADH(2-) + L-histidine zwitterion in the intracellular. L-histidinal:NAD+ oxidoreductase (EC 1.1.1.23), encoded by ANI_1_1704014. KEGG R01163.
- 2 H(+) + NADH(2-) + imidazole-4-acetate ⇌ imidazole-4-acetaldehyde + H2O + NAD(+) in the intracellular. Imidazole acetaldehyde:NAD+ oxidoreductase (EC 1.2.1.3), encoded by ANI_1_1024074 or ANI_1_226174. KEGG R04065.
- H(+) + NADH(2-) + L-histidinal ⇌ L-histidinol(1+) + NAD(+) in the intracellular. L-Histidinol:NAD+ oxidoreductase (EC 1.1.1.23), encoded by ANI_1_1704014. KEGG R03012.